One subsystem of 1950698.0 (lanl/friendlyNets), a genome-scale metabolic model of Bacteroidales bacterium UBA6428: 9 reactions and 6 genes.
The model file names no subsystems; reactions are grouped by the subsystem or pathway that their identifiers have in BiGG, VMH, KEGG or MetaCyc, so a group may be only a fragment of its pathway.

reaction | equation | compartment | EC | gene rule | PMID
NAD-dependent threonine 4-phosphate dehydrogenase | 4-(Phosphonooxy)-threonine + NAD <-> 2-Amino-3-oxo-4-phosphonooxybutyrate + NADH + H+ | cytosol | 1.1.1.262 | MDA3822424.1 | -
4-phospho-D-erythronate:NAD+ 2-oxidoreductase | 4-Phosphoerythronate + NAD <-> 2-Oxo-3-hydroxy-4-phosphobutanoate + NADH + H+ | cytosol | 1.1.1.290 | MDA3823150.1 | -
O-Phospho-4-hydroxy-L-threonine:2-oxoglutarate aminotransferase | 2-Oxoglutarate + 4-(Phosphonooxy)-threonine <-> L-Glutamate + 2-Oxo-3-hydroxy-4-phosphobutanoate | cytosol | 2.6.1.52 | MDA3823593.1 | -
ATP:pyridoxal 5'-phosphotransferase | Pyridoxal + ATP -> ADP + Pyridoxal phosphate + H+ | cytosol | 2.7.1.35 | MDA3824141.1 | -
O-Phospho-4-hydroxy-L-threonine phospho-lyase (adding water) | H2O + 4-(Phosphonooxy)-threonine -> 4-Hydroxy-L-threonine + Phosphate | cytosol | 4.2.3.1 | MDA3823918.1 | -
ATP:pyridoxine 5'-phosphotransferase | Pyridoxol + ATP -> Pyridoxine phosphate + ADP + H+ | cytosol | 2.7.1.-, 2.7.1.35 | MDA3824141.1 | -
Pyridoxine 5-phosphate:oxygen oxidoreductase (deaminating) | O2 + Pyridoxine phosphate -> Pyridoxal phosphate + H2O2 | cytosol | 1.4.3.5 | MDA3821860.1 | -
ATP:pyridoxal 5'-phosphotransferase | PM + ATP -> ADP + H+ + Pyridoxamine phosphate | cytosol | 2.7.1.35 | MDA3824141.1 | -
Pyridoxamine-5'-phosphate:oxygen oxidoreductase (deaminating) | Pyridoxamine phosphate + H2O + O2 -> Pyridoxal phosphate + NH3 + H2O2 | cytosol | 1.4.3.5 | MDA3821860.1 | -

Genes: MDA3821860.1, MDA3822424.1, MDA3823150.1, MDA3824141.1, MDA3823918.1, MDA3823593.1

Subsystem: Vitamin B6 metabolism